Path2Models BMID000000142336: Glutathione metabolism
Organism: Anaerobaculum mobile (strain ATCC BAA-54 / DSM 13181 / NGA)
8 reactions and 3 genes.
The model assigns no subsystems; reactions are grouped by the KEGG pathway of their KEGG reaction, so a group may be only a fragment of its pathway. Arrows are two-way because the pipeline did not curate directions.

1. S-adenosylmethioninamine:spermidine 3-aminopropyltransferase, EC 2.5.1.16, 2.5.1.22
   H(+) + 5'-S-methyl-5'-thioadenosine + spermine(4+) ⇌ spermidine(3+) + S-adenosylmethioninaminium  (intracellular)
   Genes: Anamo_0693
   KEGG R02869

2. S-adenosylmethioninamine:putrescine 3-aminopropyltransferase, EC 2.5.1.16
   H(+) + spermidine(3+) + 5'-S-methyl-5'-thioadenosine ⇌ putrescine + S-adenosylmethioninaminium  (intracellular)
   Genes: Anamo_0693
   KEGG R01920

3. S-adenosylmethioninamine:cadaverine 3-aminopropyltransferase, EC 2.5.1.16
   H(+) + 5'-S-methyl-5'-thioadenosine + aminopropylcadaverine ⇌ S-adenosylmethioninaminium + cadaverine  (intracellular)
   Genes: Anamo_0693
   KEGG R08359

4. (5-Glutamyl)-peptide:amino-acid 5-glutamyltransferase, EC 2.3.2.2
   H2O + R-S-Glutathione ⇌ H(+) + R-S-Cysteinylglycine + L-glutamate  (intracellular)
   Genes: Anamo_1404
   KEGG R03916

5. R04951, EC 3.4.11.1, 3.4.11.2, 3.4.11.23, 3.4.13.-
   H2O + R-S-Cysteinylglycine ⇌ S-alkyl-L-cysteine + glycine  (intracellular)
   Genes: Anamo_0015
   KEGG R04951

6. L-cysteinylglycine dipeptidase, EC 3.4.11.1, 3.4.11.2, 3.4.11.23, 3.4.13.-, 3.4.13.18, 3.4.13.3
   H2O + L-cysteinylglycine ⇌ glycine + L-cysteine zwitterion  (intracellular)
   Genes: Anamo_0015
   KEGG R00899

7. glutathione gamma-glutamylaminopeptidase, EC 2.3.2.2, 3.4.11.4, 3.4.19.13
   H2O + glutathione ⇌ L-cysteinylglycine + L-glutamate  (intracellular)
   Genes: Anamo_1404
   KEGG R00494

8. glutathione:L-amino-acid 5-glutamyltransferase, EC 2.3.2.2
   H(+) + an L-amino acid + glutathione ⇌ 5-L-glutamyl amino acid + L-cysteinylglycine  (intracellular)
   Genes: Anamo_1404
   KEGG R01262